Nitrogen metabolism in Helicobacter pylori (strain SouthAfrica7)
Subsystem of Path2Models BMID000000142827, a genome-scale metabolic model of Helicobacter pylori (strain SouthAfrica7). It holds 10 reactions and 8 genes.
The model assigns no subsystems; reactions are grouped by the KEGG pathway of their KEGG reaction, so a group may be only a fragment of its pathway. Arrows are two-way because the pipeline did not curate directions.

1. L-Glutamate:ammonia ligase (ADP-forming) (MNXR32767_i), EC 6.3.1.2
   H(+) + L-glutamine zwitterion + ADP + phosphate ⇌ NH4(+) + ATP + L-glutamate  (intracellular)
   Genes: HPSA_02525
   KEGG R00253

2. L-Glutamate:NADP+ oxidoreductase (deaminating) (MNXR33333_i), EC 1.4.1.13, 1.4.1.2, 1.4.1.3, 1.4.1.4
   H2O + NADP(+) + L-glutamate ⇌ H(+) + NH4(+) + 2-oxoglutarate + NADPH  (intracellular)
   Genes: HPSA_05200 or HPSA_03195
   KEGG R00248

3. L-glutamate:NAD+ oxidoreductase (deaminating) (MNXR32818_i), EC 1.4.1.2, 1.4.1.3, 1.4.1.4
   H2O + NAD(+) + L-glutamate ⇌ H(+) + NADH(2-) + NH4(+) + 2-oxoglutarate  (intracellular)
   Genes: HPSA_05200 or HPSA_03195
   KEGG R00243

4. L-glutamate:NAD+ oxidoreductase (transaminating) (MNXR31608_i), EC 1.4.1.14
   H(+) + NADH(2-) + 2-oxoglutarate + L-glutamine zwitterion ⇌ NAD(+) + 2 L-glutamate  (intracellular)
   Genes: HPSA_03195 or HPSA_05200
   KEGG R00093

5. L-Glutamate:NADP+ oxidoreductase (transaminating) (MNXR31609_i), EC 1.4.1.13
   H(+) + 2-oxoglutarate + L-glutamine zwitterion + NADPH ⇌ NADP(+) + 2 L-glutamate  (intracellular)
   Genes: HPSA_03195 or HPSA_05200
   KEGG R00114

6. Formamide amidohydrolase (MNXR2273_i), EC 3.5.1.49
   formamide + H2O ⇌ NH4(+) + formate  (intracellular)
   Genes: HPSA_06080
   KEGG R00524

7. Reduced flavodoxin:dinitrogen oxidoreductase (ATP-hydrolysing) (MNXR59798_i), EC 1.19.6.1
   H2O + ATP + 6 a reduced flavodoxin + dinitrogen ⇌ 2 NH4(+) + 6 an oxidized flavodoxin + ADP + phosphate  (intracellular)
   Genes: HPSA_05665
   KEGG R05186

8. reduced ferredoxin:dinitrogen oxidoreductase (ATP-hydrolysing) (MNXR56267_i), EC 1.18.6.1
   8 H(+) + 8 reduced ferredoxin + 16 H2O + 16 ATP + dinitrogen ⇌ 2 NH4(+) + 8 oxidized ferredoxin + 16 ADP + 16 phosphate + H2  (intracellular)
   Genes: HPSA_05665
   KEGG R05185

9. ethylnitronate:oxygen 2-oxidoreductase (nitrite-forming) (MNXR59104_i), EC 1.13.12.16
   H(+) + nitrite + H2O + flavin mononucleotide + acetaldehyde ⇌ FMNH2 + nitroethane + dioxygen  (intracellular)
   Genes: HPSA_03715
   KEGG R00025

10. carbonate hydro-lyase (carbon-dioxide-forming) (MNXR2856_i), EC 1.6.5.4, 4.2.1.1
   H(+) + bicarbonate ⇌ CO(2) + H2O  (intracellular)
   Genes: HPSA_00020 or HPSA_05825
   KEGG R00132, R10092